One subsystem of Gut microbiome atlas model msp_0886, a genome-scale metabolic model of [Firmicutes] bacterium CAG:449 (metagenomic species pangenome msp_0886): 8 reactions.
The model file names no subsystems; reactions are grouped by the subsystem or pathway that their identifiers have in BiGG, VMH, KEGG or MetaCyc, so a group may be only a fragment of its pathway.

reaction | equation | compartment | EC | gene rule | PMID
D-Glucitol:NAD+ 2-oxidoreductase | NAD + Sorbitol <-> NADH + H+ + D-Fructose | cytosol | 1.1.1.14, 1.1.1.15 | - | -
D-Mannose 6-phosphate 1,6-phosphomutase | D-mannose-6-phosphate <-> D-Mannose1-phosphate | cytosol | 5.4.2.8 | - | -
L-Rhamnose ketol-isomerase | L-Rhamnose <-> L-Rhamnulose | cytosol | 5.3.1.14 | - | -
ATP:L-rhamnulose 1-phosphotransferase | ATP + L-Rhamnulose <-> ADP + L-Rhamnulose 1-phosphate | cytosol | 2.7.1.5 | - | -
L-Rhamnulose-1-phosphate lactaldehyde-lyase | L-Rhamnulose 1-phosphate <-> Glycerone-phosphate + L-Lactaldehyde | cytosol | 4.1.2.19 | - | -
D-Fructose 1-phosphate D-glyceraldehyde-3-phosphate-lyase | D-fructose-1-phosphate -> Glycerone-phosphate + D-Glyceraldehyde | cytosol | 4.1.2.13 | - | -
D-sorbitol-6-phosphate:NAD 2-oxidoreductase | NAD + Sorbitol 6-phosphate <-> NADH + H+ + D-fructose-6-phosphate | cytosol | 1.1.1.140 | - | -
GDP-L-fucose:NADP+ 4-oxidoreductase (3,5-epimerizing) | NADPH + H+ + GDP-4-dehydro-D-rhamnose -> NADP + GDP-L-fucose | cytosol | 1.1.1.271 | - | -

Subsystem: Fructose and mannose metabolism